Listeria_monocytogenes_FSL_R2_561 (opencobra/cobratoolbox): Unassigned
Organism: Listeria monocytogenes
3 reactions and 3 genes.

- ATP + D-glycerate -> H+ + ADP + 3-Phospho-D-glycerate in the cytosol. ATP:(R)-glycerate 3-phosphotransferase Glycine, serine and threonine metabolism EC:2.7.1.31, encoded by 393126.8.peg.2842 or 393126.8.peg.2942.
- NADP+ + Isocitrate <-> H+ + NADPH + oxalatosuccinate(3-) in the cytosol. Isocitrate:NADP+ oxidoreductase (decarboxylating) Citrate cycle (TCA cycle) EC:1.1.1.42, encoded by 393126.8.peg.1646.
- H+ + oxalatosuccinate(3-) -> CO2 + 2-Oxoglutarate in the cytosol. Oxalosuccinate:NADP+ oxidoreductase (decarboxylating) Citrate cycle (TCA cycle) EC:1.1.1.42, encoded by 393126.8.peg.1646.